Gut microbiome atlas model msp_0169: Sulfur metabolism
Organism: Roseburia sp. CAG:197 (metagenomic species pangenome msp_0169)
7 reactions.
The model file names no subsystems; reactions are grouped by the subsystem or pathway that their identifiers have in BiGG, VMH, KEGG or MetaCyc, so a group may be only a fragment of its pathway.

- H2O + 3-phosphoadenylylsulfate => Phosphate + H+ + APS in the cytosol. 3'-Phospho-5'-adenylyl sulfate 3'(2')-phosphohydrolase (EC 3.1.3.7), no gene assigned.
- APS + FADH2 => FAD + AMP + Sulfite in the cytosol. AMP,sulfite:(FAD) oxidoreductase (EC 1.8.99.2), no gene assigned.
- 3 NADPH + 4 H+ + Sulfite => 3 H2O + 3 NADP + H2S in the cytosol. hydrogen-sulfide:NADP+ oxidoreductase (EC 1.8.1.2, 1.8.2.2), no gene assigned.
- Sulfite + Thiocyanate => HCN + H2S2O3 in the cytosol. thiosulfate:cyanide sulfurtranserase (EC 2.8.1.1), no gene assigned.
- 6 H+ + Sulfite + 6 Reducedferredoxin => 3 H2O + H2S + 6 Oxidizedferredoxin in the cytosol. Hydrogen-sulfide:ferredoxin oxidoreductase (EC 1.8.7.1), no gene assigned.
- H2O + O2 + S => H+ + Sulfite in the cytosol. Sulfur:oxygen oxidoreductase (EC 1.13.11.18), no gene assigned.
- 3-phosphoadenylylsulfate + trdrd => Adenosine 3-5-bisphosphate + Sulfite + trdox in the cytosol. adenosine 3',5'-bisphosphate,sulfite:oxidized-thioredoxin oxidoreductase (EC 1.8.4.8), no gene assigned.